A KEGG organism pathway
Organism: Solea senegalensis (Senegalese sole) (Eukaryotes > Animals > Fishes > other Teleostei) (part 2 of 3)
The steps and any description are KEGG's general ones. This genome's genes are matched to them by orthology.

[Further reactions]
- Pyruvate <=> Acetyl-CoA. Pyruvate + CoA + NAD+ <=> Acetyl-CoA + CO2 + NADH + H+ (R00209, EC 1.2.1.104). Catalysed by pyruvate dehydrogenase E1 component subunit alpha: pdha1b (122772100), pdha1a (122779506); pyruvate dehydrogenase E1 component subunit beta: pdhb (122768805); dihydrolipoyl dehydrogenase: dldh; pyruvate dehydrogenase E2 component (dihydrolipoyllysine-residue acetyltransferase): dlat (122779227).
- Oxaloacetate <=> Phosphoenolpyruvate. GTP + Oxaloacetate <=> GDP + Phosphoenolpyruvate + CO2 (R00431, EC 4.1.1.32). Catalysed by phosphoenolpyruvate carboxykinase (GTP): pck1 (122768767), pck2 (122773367).
- Oxaloacetate <=> Phosphoenolpyruvate. ITP + Oxaloacetate <=> IDP + Phosphoenolpyruvate + CO2 (R00726, EC 4.1.1.32). Catalysed by phosphoenolpyruvate carboxykinase (GTP): pck1, pck2.
- Sinapyl alcohol <=> Syringyl lignin (R03919, EC 1.11.1.7). Catalysed by peroxiredoxin 6: prdx6 (122760559), 122770311.
- 3,4-Dihydroxy-L-phenylalanine <=> Dopamine. 3,4-Dihydroxy-L-phenylalanine <=> Dopamine + CO2 (R02080, EC 4.1.1.28). Catalysed by aromatic-L-amino-acid/L-tryptophan decarboxylase: ddc.
- Dopamine <=> 3,4-Dihydroxyphenylacetaldehyde. Dopamine + H2O + Oxygen <=> 3,4-Dihydroxyphenylacetaldehyde + Ammonia + Hydrogen peroxide (R04300, EC 1.4.3.21, 1.4.3.4). Catalysed by monoamine oxidase: si:ch211-127i16.2 (122758621), maoa (122762694); primary-amine oxidase: 122785452, 122785453, 122785463.
- L-Tyrosine <=> 3-(4-Hydroxyphenyl)pyruvate. L-Tyrosine + H2O + Oxygen <=> 3-(4-Hydroxyphenyl)pyruvate + Ammonia + Hydrogen peroxide (R00729, EC 1.4.3.2). Catalysed by L-amino-acid oxidase: 122766864, il4i1 (122773264).
- L-Tyrosine <=> 3,4-Dihydroxy-L-phenylalanine. L-Tyrosine + Oxygen <=> 3,4-Dihydroxy-L-phenylalanine + H2O (R00731, EC 1.14.18.1). Catalysed by tyrosinase: tyr (122773016), 122779548.
- L-Tyrosine <=> 3-(4-Hydroxyphenyl)pyruvate. L-Tyrosine + 2-Oxoglutarate <=> 3-(4-Hydroxyphenyl)pyruvate + L-Glutamate (R00734, EC 2.6.1.1, 2.6.1.5). Catalysed by tyrosine aminotransferase: tat; aspartate aminotransferase, cytoplasmic: 122771430, got1; aspartate aminotransferase, mitochondrial: 122772839.
- L-Tyrosine <=> Tyramine. L-Tyrosine <=> Tyramine + CO2 (R00736, EC 4.1.1.28). Catalysed by aromatic-L-amino-acid/L-tryptophan decarboxylase: ddc.
- Tyramine <=> Dopamine. Tyramine + Oxygen + NADH + H+ <=> Dopamine + NAD+ + H2O (R02383, EC 1.14.18.1). Catalysed by tyrosinase: tyr, 122779548.
- L-Tyrosine <=> 3,4-Dihydroxy-L-phenylalanine. L-Tyrosine + Tetrahydrobiopterin + Oxygen <=> 3,4-Dihydroxy-L-phenylalanine + 4a-Hydroxytetrahydrobiopterin (R07212, EC 1.14.16.2). Catalysed by tyrosine 3-monooxygenase: th2 (122766054), th (122775716).
- Coniferyl alcohol <=> Guaiacyl lignin (R02596, EC 1.11.1.7). Catalysed by peroxiredoxin 6: prdx6, 122770311.
- 4-Coumaryl alcohol <=> p-Hydroxyphenyl lignin (R04007, EC 1.11.1.7). Catalysed by peroxiredoxin 6: prdx6, 122770311.
- Dimethylallyl diphosphate <=> tRNA containing 6-isopentenyladenosine. Dimethylallyl diphosphate + tRNA adenine <=> Diphosphate + tRNA containing 6-isopentenyladenosine (R01122, EC 2.5.1.75). Catalysed by tRNA dimethylallyltransferase: trit1 (122786339).
- Menaquinol <=> 2,3-Epoxymenaquinone. 2,3-Epoxymenaquinone + Gla protein + H2O <=> Menaquinol + Gla protein precursor + CO2 + Oxygen (R09991, EC 4.1.1.90). Catalysed by vitamin K-dependent gamma-carboxylase: ggcx (122781970).
- Menaquinone <=> 2,3-Epoxymenaquinone. 2,3-Epoxymenaquinone + Dithiothreitol <=> Menaquinone + Oxidized dithiothreitol + H2O (R09992, EC 1.17.4.4). Catalysed by vitamin-K-epoxide reductase (warfarin-sensitive): vkorc1 (122762756), vkorc1l1 (122780047).
- Phylloquinone <=> Vitamin K1 epoxide. Phylloquinone + Oxidized dithiothreitol + H2O <=> Vitamin K1 epoxide + Dithiothreitol (R03511, EC 1.17.4.4). Catalysed by vitamin-K-epoxide reductase (warfarin-sensitive): vkorc1, vkorc1l1.
- Phylloquinol <=> Vitamin K1 epoxide. Gla protein + Vitamin K1 epoxide + H2O <=> Gla protein precursor + Phylloquinol + CO2 + Oxygen (R05144, EC 4.1.1.90). Catalysed by vitamin K-dependent gamma-carboxylase: ggcx.
- L-Histidine <=> Histamine. L-Histidine <=> Histamine + CO2 (R01167, EC 4.1.1.22). Catalysed by histidine decarboxylase: hdc (122772466).
- 2-Oxoglutarate <=> Succinyl-CoA. 2-Oxoglutarate + CoA + NAD+ <=> Succinyl-CoA + CO2 + NADH + H+ (R08549, EC 1.2.1.105). Catalysed by 2-oxoglutarate dehydrogenase E1 component: ogdha (122769460), ogdhl (122781894), 122783733; dihydrolipoyl dehydrogenase: dldh; 2-oxoglutarate dehydrogenase E2 component (dihydrolipoamide succinyltransferase): dlst (122783051), 122783926.
- L-Glutamate <=> L-Glutamyl 5-phosphate. ATP + L-Glutamate <=> ADP + L-Glutamyl 5-phosphate (R00239, EC 2.7.2.11). Catalysed by delta-1-pyrroline-5-carboxylate synthetase: aldh18a1 (122759234), 122782278.
- L-Glutamate <=> N-Acetyl-L-glutamate. Acetyl-CoA + L-Glutamate <=> CoA + N-Acetyl-L-glutamate (R00259, EC 2.3.1.1). Catalysed by N-acetylglutamate synthase: nags (122785842).
- Uroporphyrinogen I <=> Coproporphyrinogen I. Uroporphyrinogen I <=> Coproporphyrinogen I + 4 CO2 (R04972, EC 4.1.1.37). Catalysed by uroporphyrinogen decarboxylase: urod.
- Coproporphyrinogen III <=> Coproporphyrin III. Coproporphyrinogen III + 3 Oxygen <=> Coproporphyrin III + 3 Hydrogen peroxide (R04178, EC 1.3.3.15). Catalysed by protoporphyrinogen/coproporphyrinogen III oxidase: ppox.
- Heme <=> Biliverdin. Heme + 3 [Reduced NADPH---hemoprotein reductase] + 3 Oxygen <=> Biliverdin + CO + Fe2+ + 3 [Oxidized NADPH---hemoprotein reductase] + 3 H2O (R00311, EC 1.14.14.18). Catalysed by heme oxygenase 1: 122771563, hmox1a (122774297); heme oxygenase 2: hmox2b (122785804).
- Heme <=> Heme O. Heme + H2O + trans,trans-Farnesyl diphosphate <=> Heme O + Diphosphate (R07411, EC 2.5.1.141). Catalysed by heme o synthase: cox10 (122758986).
- Heme O <=> Heme A. Heme O + H2O + 2 Acceptor <=> Heme A + 2 Reduced acceptor (R07412, EC 1.17.99.9). Catalysed by heme a synthase: cox15 (122782150).
- 3-Phospho-D-glycerate <=> 3-Phospho-D-glyceroyl phosphate. ATP + 3-Phospho-D-glycerate <=> ADP + 3-Phospho-D-glyceroyl phosphate (R01512, EC 2.7.2.3). Catalysed by phosphoglycerate kinase: pgk1 (122780088).
- 3-Phospho-D-glycerate <=> 3-Phosphonooxypyruvate. 3-Phospho-D-glycerate + NAD+ <=> 3-Phosphonooxypyruvate + NADH + H+ (R01513, EC 1.1.1.95). Catalysed by D-3-phosphoglycerate dehydrogenase / 2-oxoglutarate reductase: phgdh (122764437).
- L-Serine <=> Pyruvate. L-Serine <=> Pyruvate + Ammonia (R00220, EC 4.3.1.17, 4.3.1.19). Catalysed by threonine dehydratase: 122781927; L-serine/L-threonine ammonia-lyase: 122769170, sdsl (122783457).
- L-Serine <=> O-Phospho-L-serine. O-Phospho-L-serine + H2O <=> L-Serine + Orthophosphate (R00582, EC 3.1.3.3). Catalysed by phosphoserine phosphatase: psph (122760613).
- O-Phospho-L-serine <=> 3-Phosphonooxypyruvate. O-Phospho-L-serine + 2-Oxoglutarate <=> 3-Phosphonooxypyruvate + L-Glutamate (R04173, EC 2.6.1.52). Catalysed by phosphoserine aminotransferase: psat1 (122769011).
- L-Serine <=> L-Cysteine. L-Serine + Hydrogen sulfide <=> L-Cysteine + H2O (R00891, EC 4.2.1.22). Catalysed by cystathionine beta-synthase: 122765284.
- L-Serine <=> L-Cystathionine. L-Serine + L-Homocysteine <=> L-Cystathionine + H2O (R01290, EC 4.2.1.22). Catalysed by cystathionine beta-synthase: 122765284.
- L-Cystathionine <=> L-Cysteine. L-Cystathionine + H2O <=> L-Cysteine + Ammonia + 2-Oxobutanoate (R01001, EC 4.4.1.1). Catalysed by cystathionine gamma-lyase: cth (122781240).
- L-Cystathionine <=> L-Homocysteine. L-Cystathionine + H2O <=> L-Homocysteine + Ammonia + Pyruvate (R01286, EC 4.4.1.13). Catalysed by kynurenine---oxoglutarate transaminase / cysteine-S-conjugate beta-lyase / glutamine---phenylpyruvate transaminase: kyat1 (122758074), 122758403, 122781291, 122785433.
- L-Homocysteine <=> L-Methionine. 5-Methyltetrahydrofolate + L-Homocysteine <=> Tetrahydrofolate + L-Methionine (R00946, EC 2.1.1.13). Catalysed by 5-methyltetrahydrofolate--homocysteine methyltransferase: mtr (122759402).
- 2-Oxo-5-methylthiopentanoic acid <=> Homomethionine. 2-Oxo-5-methylthiopentanoic acid + L-Amino acid <=> Homomethionine + 2-Oxo acid (R08622, EC 2.6.1.-). Catalysed by branched-chain amino acid aminotransferase: bcat1, 122785094.
- L-Homocysteine <=> L-Methionine. Betaine + L-Homocysteine <=> N,N-Dimethylglycine + L-Methionine (R02821, EC 2.1.1.5). Catalysed by betaine-homocysteine S-methyltransferase: bhmt (122758689), 122769031, 122769454.
- L-Homocysteine <=> L-Methionine. S-Methyl-L-methionine + L-Homocysteine <=> 2 L-Methionine (R11063, EC 2.1.1.10). Catalysed by homocysteine S-methyltransferase: zgc:172121 (122781214).
- D-Glycerate <=> 2-Phospho-D-glycerate. D-Glycerate + ATP <=> 2-Phospho-D-glycerate + ADP (R08572, EC 2.7.1.165). Catalysed by glycerate 2-kinase: glyctk (122768139).
- 2-Phospho-D-glycerate <=> Phosphoenolpyruvate. 2-Phospho-D-glycerate <=> Phosphoenolpyruvate + H2O (R00658, EC 4.2.1.11). Catalysed by enolase 1/2/3: eno3 (122766057), eno1b (122768192), 122775229, eno1a (122777438), 122786657; enolase 4: eno4 (122762712).
- 2-Phospho-D-glycerate <=> 3-Phospho-D-glycerate (R01518, EC 5.4.2.11). Catalysed by 2,3-bisphosphoglycerate-dependent phosphoglycerate mutase: pgam2 (122758346), pgam1b (122770430), 122782318; bisphosphoglycerate/phosphoglycerate mutase: bpgm (122775377).
- Ammonia <=> L-Glutamine. L-Glutamine + H2O <=> L-Glutamate + Ammonia (R00256, EC 3.5.1.2, 6.3.5.5). Catalysed by glutaminase: glsb (122758140), 122760627, glsl (122762759), gls2b (122768311), gls2a (122777411); carbamoyl-phosphate synthase / aspartate carbamoyltransferase / dihydroorotase: cad.
- L-Proline <=> (S)-1-Pyrroline-5-carboxylate. L-Proline + NAD+ <=> (S)-1-Pyrroline-5-carboxylate + NADH + H+ (R01248, EC 1.5.1.2). Catalysed by pyrroline-5-carboxylate reductase: pycr1b (122771541), pycr3 (122781208), pycr1a (122784915).
- L-Proline <=> (S)-1-Pyrroline-5-carboxylate. L-Proline + NADP+ <=> (S)-1-Pyrroline-5-carboxylate + NADPH + H+ (R01251, EC 1.5.1.2). Catalysed by pyrroline-5-carboxylate reductase: pycr1b, pycr3, pycr1a.
- L-Proline <=> (S)-1-Pyrroline-5-carboxylate. L-Proline + Quinone <=> (S)-1-Pyrroline-5-carboxylate + Hydroquinone (R01253, EC 1.5.5.2). Catalysed by proline dehydrogenase: prodha (122758477), prodhb (122769457).
- ATP + Glycerol <=> ADP + sn-Glycerol 3-phosphate (R00847, EC 2.7.1.30). Catalysed by glycerol kinase: gk (122773199), 122785308.
- ATP + Glycerone <=> ADP + Glycerone phosphate (R01011, EC 2.7.1.29). Catalysed by triose/dihydroxyacetone kinase / FAD-AMP lyase (cyclizing): tkfc (122765914).
- ADP <=> ATP. ATP + H2O <=> ADP + Orthophosphate (R00086, EC 3.6.1.15, 3.6.1.5, 3.6.1.-). Catalysed by adenosinetriphosphatase: entpd2b (122758617); apyrase: entpd1 (122758898), entpd3 (122774223); nucleoside-triphosphatase: ntpcr (122781470).
- ATP + 1-Acylglycerol <=> ADP + 1-Acyl-sn-glycerol 3-phosphate (R02757, EC 2.7.1.94). Catalysed by acylglycerol kinase: agk (122776340).
- Links 1-Acylglycerol and Glycerol. 1-Acylglycerol + H2O <=> Glycerol + Fatty acid (R01351, EC 3.1.1.23). Catalysed by acylglycerol lipase: mgll (122777175); abhydrolase domain-containing protein 16A: abhd16a (122774350).
- Links Glycerol and D-Glyceraldehyde. Glycerol + NAD+ <=> D-Glyceraldehyde + NADH + H+ (R01036, EC 1.1.1.21). Catalysed by aldehyde reductase: akr1b1.2 (122765867).
- Links D-Glyceraldehyde and D-Glycerate. D-Glyceraldehyde + NAD+ + H2O <=> D-Glycerate + NADH + H+ (R01752, EC 1.2.1.3). Catalysed by aldehyde dehydrogenase (NAD+): 122773688, 122773689, 122774375, aldh3a2b, aldh16a1; aldehyde dehydrogenase family 9 member A1: aldh9a1b, aldh9a1a.1; aldehyde dehydrogenase family 7 member A1: aldh7a1.
- Links Glycerol and Triacylglycerol. Glycerol + Fatty acid <=> Triacylglycerol (R01350, EC 3.1.1.34). Catalysed by lipoprotein lipase: lpl2a (122780908), lpla (122781182).
- Links Triacylglycerol and 1,2-Diacyl-sn-glycerol. Triacylglycerol + H2O <=> 1,2-Diacyl-sn-glycerol + Fatty acid (R02250, EC 3.1.1.3). Catalysed by bile salt-stimulated lipase: 122758321, 122758322, 122769570; patatin-like phospholipase domain-containing protein 3: pnpla3 (122767145); pancreatic triacylglycerol lipase: 122782029; patatin-like phospholipase domain-containing protein 2: 122775535, 122776372, pnpla2 (122776514), pnpla1 (122777289); hepatic triacylglycerol lipase: lipca (122760922); endothelial lipase: lipg (122770087).
- 1,2-Diacyl-sn-glycerol <=> Phosphatidate. Phosphatidate + H2O <=> 1,2-Diacyl-sn-glycerol + Orthophosphate (R02239, EC 3.1.3.4). Catalysed by phospholipid phosphatase: plpp1a (122758411), 122759324, 122769495, 122770678, 122778781, plpp3 (122780603), plpp2b (122780931), 122782765, 122785157; phosphatidate phosphatase LPIN: lpin2 (122767923), zgc:123305 (122768389), 122772720, 122781221, 122783917; diacylglycerol diphosphate phosphatase / phosphatidate phosphatase: plpp5 (122769952), plpp4 (122782339).
- Phosphatidylserine <=> Phosphatidylethanolamine. Phosphatidylserine <=> Phosphatidylethanolamine + CO2 (R02055, EC 4.1.1.65). Catalysed by phosphatidylserine decarboxylase: pisd (122758101).
- Phosphatidylethanolamine <=> Phosphatidate. Phosphatidylethanolamine + H2O <=> Ethanolamine + Phosphatidate (R02051, EC 3.1.4.4). Catalysed by phospholipase D1/2: pld1b (122771106), pld2 (122779938), pld1a (122783129); phospholipase D3/4: 122762189, pld3 (122772952), pld7 (122777973).
- Phosphatidate <=> CDP-diacylglycerol. CTP + Phosphatidate <=> Diphosphate + CDP-diacylglycerol (R01799, EC 2.7.7.41). Catalysed by phosphatidate cytidylyltransferase: cds1 (122764797), cds2 (122769721), 122769793.
- Phosphatidylcholine <=> Phosphatidate. Phosphatidylcholine + H2O <=> Phosphatidate + Choline (R01310, EC 3.1.4.4). Catalysed by phospholipase D1/2: pld1b, pld2, pld1a; phospholipase D3/4: 122762189, pld3, pld7.
- Phosphatidate <=> 1-Acyl-sn-glycerol 3-phosphate. Phosphatidate + CoA <=> 1-Acyl-sn-glycerol 3-phosphate + Acyl-CoA (R02241, EC 2.3.1.51). Catalysed by lysophosphatidate acyltransferase: agpat2 (122758443); lysocardiolipin and lysophospholipid acyltransferase: lclat1 (122783276); lysophospholipid acyltransferase 1/2: mboat1 (122774142), mboat2a (122783117); lysophosphatidic acid acyltransferase / lysophosphatidylinositol acyltransferase: agpat3 (122762745), agpat4 (122782297); lysophosphatidiate acyltransferase: agpat5 (122782163).
- 1,2-Diacyl-sn-glycerol <=> Phosphatidate. ATP + 1,2-Diacyl-sn-glycerol <=> ADP + Phosphatidate (R02240, EC 2.7.1.107). Catalysed by diacylglycerol kinase (ATP): dgkg (122760754), 122762607, 122762896, 122765483, si:dkey-172j4.3 (122766045), dgki (122766549), dgkab (122768612), dgke (122770732), 122773409, dgkb (122774889), dgkzb (122775779), dgkaa (122777047).
- Links Triacylglycerol and 1,2-Diacyl-sn-glycerol. Triacylglycerol + CoA <=> 1,2-Diacyl-sn-glycerol + Acyl-CoA (R02251, EC 2.3.1.20). Catalysed by diacylglycerol O-acyltransferase 1: dgat1b (122774434), dgat1a (122786169); diacylglycerol O-acyltransferase 2: dgat2 (122779148), mogat3b (122779643).
- Phosphatidylcholine <=> (9Z,12Z,15Z)-Octadecatrienoic acid. Phosphatidylcholine + H2O <=> 1-Acyl-sn-glycero-3-phosphocholine + (9Z,12Z,15Z)-Octadecatrienoic acid (R07859, EC 3.1.1.4). Catalysed by secretory phospholipase A2: 122769655, 122769657; phospholipase B1, membrane-associated: 122760205, plb1 (122782443), 122782974, si:dkey-177p2.18 (122784090); cytosolic phospholipase A2: pla2g4ab (122780439), 122785700; calcium-independent phospholipase A2: pla2g6 (122771085); HRAS-like suppressor 3: plaat1l (122765135), 122778521, 122783405.
- Phosphatidylcholine <=> (9Z,12Z,15Z)-Octadecatrienoic acid. Phosphatidylcholine + H2O <=> 2-Acyl-sn-glycero-3-phosphocholine + (9Z,12Z,15Z)-Octadecatrienoic acid (R07860, EC 3.1.1.32). Catalysed by HRAS-like suppressor 3: plaat1l, 122778521, 122783405.
- Phosphatidylethanolamine <=> 1,2-Diacyl-sn-glycerol. Phosphatidylethanolamine + H2O <=> 1,2-Diacyl-sn-glycerol + Ethanolamine phosphate (R02052, EC 3.1.4.62). Catalysed by sphingomyelin synthase / ceramide phosphoethanolamine synthase / phosphatidylethanolamine phospholipase C: 122765971, sgms2a (122771248), sgms1a (122782206).
- Phosphatidylethanolamine <=> Phosphatidyl-N-methylethanolamine. S-Adenosyl-L-methionine + Phosphatidylethanolamine <=> S-Adenosyl-L-homocysteine + Phosphatidyl-N-methylethanolamine (R02056, EC 2.1.1.17). Catalysed by phosphatidylethanolamine/phosphatidyl-N-methylethanolamine N-methyltransferase: pemt (122759140).
- Phosphatidyl-N-methylethanolamine <=> Phosphatidyl-N-dimethylethanolamine. S-Adenosyl-L-methionine + Phosphatidyl-N-methylethanolamine <=> S-Adenosyl-L-homocysteine + Phosphatidyl-N-dimethylethanolamine (R03424, EC 2.1.1.71). Catalysed by phosphatidylethanolamine/phosphatidyl-N-methylethanolamine N-methyltransferase: pemt.
- Phosphatidyl-N-dimethylethanolamine <=> Phosphatidylcholine. S-Adenosyl-L-methionine + Phosphatidyl-N-dimethylethanolamine <=> S-Adenosyl-L-homocysteine + Phosphatidylcholine (R01320, EC 2.1.1.71). Catalysed by phosphatidylethanolamine/phosphatidyl-N-methylethanolamine N-methyltransferase: pemt.
- Phosphatidylethanolamine <=> 1,2-Diacyl-sn-glycerol. CDP-ethanolamine + 1,2-Diacyl-sn-glycerol <=> CMP + Phosphatidylethanolamine (R02057, EC 2.7.8.1). Catalysed by ethanolaminephosphotransferase: selenoi (122783930); choline/ethanolamine phosphotransferase: cept1b (122768631).
- Phosphatidylserine <=> Phosphatidylethanolamine. Phosphatidylethanolamine + L-Serine <=> Phosphatidylserine + Ethanolamine (R07376, EC 2.7.8.29). Catalysed by phosphatidylserine synthase 2: ptdss2 (122776019).
- ADP <=> ATP. ATP + NDP <=> ADP + Nucleoside triphosphate (R00331, EC 2.7.4.6). Catalysed by nucleoside-diphosphate kinase: 122759665, 122763217, nme7 (122781318), nme6 (122783730), nme4 (122785358), nme3 (122785360); adenylate/nucleoside-diphosphate kinase: ak9 (122783881).
- L-Ornithine <=> L-Glutamate 5-semialdehyde. L-Ornithine + 2-Oxoglutarate <=> L-Glutamate 5-semialdehyde + L-Glutamate (R00667, EC 2.6.1.13). Catalysed by ornithine--oxo-acid transaminase: oat (122759071).
- L-Glutamate 5-semialdehyde <=> L-Glutamyl 5-phosphate. L-Glutamate 5-semialdehyde + Orthophosphate + NADP+ <=> L-Glutamyl 5-phosphate + NADPH + H+ (R03313, EC 1.2.1.41). Catalysed by delta-1-pyrroline-5-carboxylate synthetase: aldh18a1, 122782278.
- L-Ornithine <=> Putrescine. L-Ornithine <=> Putrescine + CO2 (R00670, EC 4.1.1.17). Catalysed by ornithine decarboxylase: 122782548, 122782573, odc1 (122783322).
- N-Methylputrescine <=> 1-Methylpyrrolinium. N-Methylputrescine + Oxygen + H+ <=> 1-Methylpyrrolinium + Hydrogen peroxide + Ammonia (R04027, EC 1.4.3.21). Catalysed by primary-amine oxidase: 122785452, 122785453, 122785463.
- S-Adenosylmethioninamine + Putrescine <=> Spermidine. S-Adenosylmethioninamine + Putrescine <=> 5'-Methylthioadenosine + Spermidine (R01920, EC 2.5.1.16). Catalysed by spermidine synthase: srm (122777887).
- sn-Glycerol 3-phosphate <=> Glycerone phosphate. sn-Glycerol 3-phosphate + NAD+ <=> Glycerone phosphate + NADH + H+ (R00842, EC 1.1.1.8). Catalysed by glycerol-3-phosphate dehydrogenase (NAD+): gpd1c (122765647), gpd1b (122767654), gpd1l (122774244), 122777056.
- sn-Glycerol 3-phosphate <=> Glycerone phosphate. sn-Glycerol 3-phosphate + FAD <=> Glycerone phosphate + FADH2 (R00848, EC 1.1.5.3). Catalysed by glycerol-3-phosphate dehydrogenase: gpd2 (122761472).
- sn-Glycerol 3-phosphate <=> 1-Acyl-sn-glycerol 3-phosphate. sn-Glycerol 3-phosphate + Acyl-CoA <=> 1-Acyl-sn-glycerol 3-phosphate + CoA (R00851, EC 2.3.1.15). Catalysed by glycerol-3-phosphate O-acyltransferase 1/2: gpam (122759055), gpat2 (122769908); glycerol-3-phosphate O-acyltransferase 3/4: agpat9l (122769709), gpat4 (122769787), gpat3 (122787042).
- D-Ribulose 5-phosphate <=> D-Xylulose 5-phosphate (R01529, EC 5.1.3.1). Catalysed by ribulose-phosphate 3-epimerase: rpe (122765629).
- 4-Hydroxy-3-polyprenylbenzoate <=> 3,4-Dihydroxy-5-polyprenylbenzoate. 4-Hydroxy-3-polyprenylbenzoate + 2 Reduced [2Fe-2S] ferredoxin + Oxygen + 2 H+ <=> 3,4-Dihydroxy-5-polyprenylbenzoate + 2 Oxidized [2Fe-2S] ferredoxin + H2O (R08770, EC 1.14.15.45). Catalysed by 4-hydroxy-3-polyprenylbenzoate 5-hydroxylase / 2-methoxy-6-polyprenylphenol 4-hydroxylase: coq6 (122782666).
- 3,4-Dihydroxy-5-polyprenylbenzoate <=> 3-Methoxy-4-hydroxy-5-polyprenylbenzoate. 3,4-Dihydroxy-5-polyprenylbenzoate + S-Adenosyl-L-methionine <=> 3-Methoxy-4-hydroxy-5-polyprenylbenzoate + S-Adenosyl-L-homocysteine (R08771, EC 2.1.1.114). Catalysed by polyprenyldihydroxybenzoate methyltransferase / 3-demethylubiquinol 3-O-methyltransferase: coq3 (122774200).
- 3-Methoxy-4-hydroxy-5-polyprenylbenzoate <=> 2-Polyprenyl-6-methoxyphenol. 3-Methoxy-4-hydroxy-5-polyprenylbenzoate <=> 2-Polyprenyl-6-methoxyphenol + CO2 (R08772, EC 4.1.1.130). Catalysed by 4-hydroxy-3-methoxy-5-polyprenylbenzoate decarboxylase: coq4 (122758003).
- 2-Polyprenyl-6-methoxyphenol <=> 2-Polyprenyl-6-methoxy-1,4-benzoquinone. 2-Polyprenyl-6-methoxyphenol + Oxygen <=> 2-Polyprenyl-6-methoxy-1,4-benzoquinone + H2O (R08773, EC 1.14.13.-). Catalysed by 4-hydroxy-3-polyprenylbenzoate 5-hydroxylase / 2-methoxy-6-polyprenylphenol 4-hydroxylase: coq6.
- 2-Polyprenyl-6-methoxy-1,4-benzoquinone <=> 2-Polyprenyl-3-methyl-6-methoxy-1,4-benzoquinone. 2-Polyprenyl-6-methoxy-1,4-benzoquinone + S-Adenosyl-L-methionine <=> 2-Polyprenyl-3-methyl-6-methoxy-1,4-benzoquinone + S-Adenosyl-L-homocysteine (R08774). Catalysed by 2-methoxy-6-polyprenyl-1,4-benzoquinol methylase: coq5.
- 2-Polyprenyl-3-methyl-6-methoxy-1,4-benzoquinone <=> 2-Polyprenyl-3-methyl-5-hydroxy-6-methoxy-1,4-benzoquinone. 2-Polyprenyl-3-methyl-6-methoxy-1,4-benzoquinone + Reduced acceptor + Oxygen <=> 2-Polyprenyl-3-methyl-5-hydroxy-6-methoxy-1,4-benzoquinone + Acceptor + H2O (R08775, EC 1.14.13.-). Catalysed by 3-demethoxyubiquinol 3-hydroxylase: coq7.
- 2-Polyprenyl-3-methyl-5-hydroxy-6-methoxy-1,4-benzoquinone <=> Ubiquinone. 2-Polyprenyl-3-methyl-5-hydroxy-6-methoxy-1,4-benzoquinone + S-Adenosyl-L-methionine <=> Ubiquinone + S-Adenosyl-L-homocysteine (R08781, EC 2.1.1.64). Catalysed by polyprenyldihydroxybenzoate methyltransferase / 3-demethylubiquinol 3-O-methyltransferase: coq3.
- 2-Polyprenyl-3-methyl-6-methoxy-1,4-benzoquinone <=> 2-Polyprenyl-3-methyl-5-hydroxy-6-methoxy-1,4-benzoquinone. 2-Polyprenyl-3-methyl-6-methoxy-1,4-benzoquinone + NADH + Oxygen <=> 2-Polyprenyl-3-methyl-5-hydroxy-6-methoxy-1,4-benzoquinone + NAD+ + H2O (R13408, EC 1.14.13.253). Catalysed by 3-demethoxyubiquinone 3-hydroxylase (NADH): coq7.
- D-Fructose 6-phosphate <=> D-Fructose 1,6-bisphosphate. ATP + D-Fructose 6-phosphate <=> ADP + D-Fructose 1,6-bisphosphate (R00756, EC 2.7.1.11). Catalysed by 6-phosphofructokinase 1: pfkla (122765084), pfkpa (122765097), pfkmb (122768259), 122770465, 122777079.
- D-Fructose 1,6-bisphosphate <=> Glycerone phosphate + D-Glyceraldehyde 3-phosphate (R01068, EC 4.1.2.13). Catalysed by fructose-bisphosphate aldolase, class I: aldoab (122759738), 122762714, 122762861, aldoca (122773114), aldob (122778439), aldocb (122779876).
- D-Glyceraldehyde 3-phosphate <=> Glycerone phosphate (R01015, EC 5.3.1.1). Catalysed by triosephosphate isomerase (TIM): tpi1b (122775120), 122786665.
- D-Glyceraldehyde 3-phosphate <=> 3-Phospho-D-glyceroyl phosphate. D-Glyceraldehyde 3-phosphate + Orthophosphate + NAD+ <=> 3-Phospho-D-glyceroyl phosphate + NADH + H+ (R01061, EC 1.2.1.12). Catalysed by glyceraldehyde 3-phosphate dehydrogenase (phosphorylating): gapdh (122774921); glyceraldehyde-3-phosphate dehydrogenase (phosphorylating), spermatogenic: gapdhs (122774596).
- D-Glyceraldehyde 3-phosphate + D-Fructose 6-phosphate <=> D-Erythrose 4-phosphate + D-Xylulose 5-phosphate. D-Fructose 6-phosphate + D-Glyceraldehyde 3-phosphate <=> D-Erythrose 4-phosphate + D-Xylulose 5-phosphate (R01067, EC 2.2.1.1). Catalysed by transketolase: tkta (122767895), tktb (122777170), 122777595.
- D-Glyceraldehyde 3-phosphate + Sedoheptulose 7-phosphate <=> D-Xylulose 5-phosphate + D-Ribose 5-phosphate. Sedoheptulose 7-phosphate + D-Glyceraldehyde 3-phosphate <=> D-Ribose 5-phosphate + D-Xylulose 5-phosphate (R01641, EC 2.2.1.1). Catalysed by transketolase: tkta, tktb, 122777595.
- D-Ribose 5-phosphate <=> 5-Phospho-alpha-D-ribose 1-diphosphate. ATP + D-Ribose 5-phosphate <=> AMP + 5-Phospho-alpha-D-ribose 1-diphosphate (R01049, EC 2.7.6.1). Catalysed by ribose-phosphate pyrophosphokinase: 122765259, prps1b (122778734).
- D-Ribose 5-phosphate <=> D-Ribulose 5-phosphate (R01056, EC 5.3.1.6). Catalysed by ribose 5-phosphate isomerase A: rpia (122783487).
- D-Glyceraldehyde 3-phosphate + Sedoheptulose 7-phosphate <=> D-Erythrose 4-phosphate + D-Fructose 6-phosphate. Sedoheptulose 7-phosphate + D-Glyceraldehyde 3-phosphate <=> D-Erythrose 4-phosphate + D-Fructose 6-phosphate (R08575, EC 2.2.1.2). Catalysed by transaldolase: taldo1 (122772502).
- D-Fructose 6-phosphate <=> D-Fructose 1,6-bisphosphate. D-Fructose 1,6-bisphosphate + H2O <=> D-Fructose 6-phosphate + Orthophosphate (R00762, EC 3.1.3.11). Catalysed by fructose-1,6-bisphosphatase I: fbp1b (122758675), fbp2 (122770168), fbp1a (122770196).
- L-2-Aminoadipate <=> 2-Oxoadipate. L-2-Aminoadipate + 2-Oxoglutarate <=> 2-Oxoadipate + L-Glutamate (R01939, EC 2.6.1.39). Catalysed by kynurenine/2-aminoadipate aminotransferase: aadat (122766979).
- 2-Oxoadipate <=> Glutaryl-CoA. 2-Oxoadipate + CoA + NAD+ <=> Glutaryl-CoA + CO2 + NADH + H+ (R01933, EC 1.2.1.-). Catalysed by dihydrolipoyl dehydrogenase: dldh; 2-oxoglutarate dehydrogenase E2 component (dihydrolipoamide succinyltransferase): dlst, 122783926; 2-oxoadipate dehydrogenase E1 component: dhtkd1 (122776246).

Name of this pathway: Biosynthesis of secondary metabolites - Solea senegalensis (Senegalese sole)
KEGG pathway ssen01110
